# Proline Metabolism (SMP0386097)

Organism: Veillonella dispar ATCC 17748
Category: Metabolite Pathway / Metabolic
Propagated by homology from SMP0000815

## Summary
The creation of L-proline in E. coli starts with L-glutamic acid being phosphorylated through an ATP driven glutamate 5-kinase resulting in a L-glutamic acid 5-phosphate. This compound is then reduced through an NADPH driven gamma glutamyl phosphate reductase resulting in the release of a phosphate, an NADP and a L-glutamic gamma-semialdehyde. L-glutamic gamma-semialdehyde is dehydrated spontaneously, resulting in a release of water,hydrogen ion and 1-Pyrroline-5-carboxylic acid. The latter compound is reduced by an NADPH driven pyrroline-5-carboxylate reductase which is then reduced to L-proline. L-proline works as a repressor of the pyrroline-5-carboxylate reductase enzyme and glutamate 5-kinase. Three genetic loci, proA, proB and proC control the biosynthesis of L-proline in E. coli.The pathway begins with a reaction that is catalyzed by γ-glutamyl kinase, which is encoded by proB. Next, NADPH-dependent reduction of γ-glutamyl phosphate to glutamate-5-semialdehyde, occurs through catalyzation by glutamate-5-semialdehyde dehydrogenase, encoded by proA. Following this, both enzymes join together in a multimeric bi-functional enzyme complex called γ-glutamyl kinase-GP-reductase multienzyme complex. This formation is thought to protect the highly labile glutamyl phosphate from the antagonistic nucleophilic and aqueous environment found in the cell. Finally, NADPH-dependent pyrroline-5-carboxylate reductase encoded by proC catalyzes the reduction of pyrroline 5-carboxylate into L-proline. Proline is metabolized in E. coli by returning to the form of L-glutamate, which is then degraded to α-ketoglutarate,which serves as an intermediary of the TCA cycle. Interestingly enough, L-glutamate, the obligate intermediate of the proline degradation pathway, is not able to serve as an outright source of carbon and energy for E. coli, because the rate at which glutamate transport supplies exogenous glutamate is not adequate. The process by which proline is turned into L-glutamate starts with L-proline interacting with ubiquinone through a bifunctional protein putA resulting in an ubiquinol, a hydrogen ion and a 1-pyrroline-5-carboxylic acid. The latter compound is then hydrated spontaneously resulting in a L-glutamic gamma-semialdehyde. This compound is then processed by interacting with water through an NAD driven bifunctional protein putA resulting in a hydrogen ion, NADH and L-glutamic acid.